One subsystem of AGORA2 Lactobacillus rhamnosus ATCC 21052, a genome-scale metabolic model of Lactobacillus rhamnosus ATCC 21052, version 2.01: 103 reactions and 8 genes.
Reactions are grouped by the subsystem they have in other AGORA2 strains.

reaction | equation | compartment | EC | gene rule | PMID
10-methyl-undecanoyl-ACPmalonyl-[acyl-carrier-protein] C-acyltransferase (decarboxylating) | 10-methyl-undecanoyl-ACP + proton + Malonyl-[acyl-carrier protein] → 12-methyl-3-oxo-tridecanoyl-ACP + acyl carrier protein + Carbon dioxide | cytoplasm | 2.3.1.41 | HMPREF0541_RS01850 and HMPREF0541_RS01825 | -
12-methyl-3-oxo-tridecanoyl-ACPNADP+ oxidoreductase | 12-methyl-3-oxo-tridecanoyl-ACP + proton + Nicotinamide adenine dinucleotide phosphate - reduced ⇌ 12-methyl-3-hydroxy-tridecanoyl-ACP + Nicotinamide adenine dinucleotide phosphate | cytoplasm | 1.1.1.100 | HMPREF0541_RS01060 or HMPREF0541_RS10825 or HMPREF0541_RS10865 or HMPREF0541_RS01845 or HMPREF0541_RS04745 | -
12-methyl-tridecanoyl-ACPmalonyl-[acyl-carrier-protein] C-acyltransferase (decarboxylating) | 12-methyl-tridecanoyl-ACP + proton + Malonyl-[acyl-carrier protein] → 14-methyl-3-oxo-pentadecanoyl-ACP + acyl carrier protein + Carbon dioxide | cytoplasm | 2.3.1.41 | HMPREF0541_RS01850 and HMPREF0541_RS01825 | -
14-methyl-3-oxo-pentadecanoyl-ACPNADP+ oxidoreductase | 14-methyl-3-oxo-pentadecanoyl-ACP + proton + Nicotinamide adenine dinucleotide phosphate - reduced ⇌ 14-methyl-3-hydroxy-pentadecanoyl-ACP + Nicotinamide adenine dinucleotide phosphate | cytoplasm | 1.1.1.100 | HMPREF0541_RS01060 or HMPREF0541_RS10825 or HMPREF0541_RS10865 or HMPREF0541_RS01845 or HMPREF0541_RS04745 | -
2-methylpropionyl-ACPmalonyl-[acyl-carrier-protein] C-acyltransferase (decarboxylating) | 2-methylpropionyl-ACP,isobutyryl-ACP + proton + Malonyl-[acyl-carrier protein] → 4-methyl-3-oxo-pentanoyl-ACP + acyl carrier protein + Carbon dioxide | cytoplasm | 2.3.1.41 | HMPREF0541_RS01825 and HMPREF0541_RS01850 | -
4-methyl-3-oxo-pentanoyl-ACPNADP+ oxidoreductase | 4-methyl-3-oxo-pentanoyl-ACP + proton + Nicotinamide adenine dinucleotide phosphate - reduced ⇌ 4-methyl-3-hydroxy-pentanoyl-ACP + Nicotinamide adenine dinucleotide phosphate | cytoplasm | 1.1.1.100 | HMPREF0541_RS10825 or HMPREF0541_RS01060 or HMPREF0541_RS04745 or HMPREF0541_RS01845 or HMPREF0541_RS10865 | -
3-methylbutanoyl-ACPmalonyl-[acyl-carrier-protein] C-acyltransferase (decarboxylating) | 3-methylbutanoyl-ACP,isovaleryl-ACP + proton + Malonyl-[acyl-carrier protein] → 5-methyl-3-oxo-hexanoyl-ACP + acyl carrier protein + Carbon dioxide | cytoplasm | 2.3.1.41 | HMPREF0541_RS01850 and HMPREF0541_RS01825 | -
5-methyl-3-oxo-hexanoyl-ACPNADP+ oxidoreductase | 5-methyl-3-oxo-hexanoyl-ACP + proton + Nicotinamide adenine dinucleotide phosphate - reduced ⇌ 5-methyl-3-hydroxy-hexanoyl-ACP + Nicotinamide adenine dinucleotide phosphate | cytoplasm | 1.1.1.100 | HMPREF0541_RS01845 or HMPREF0541_RS04745 or HMPREF0541_RS10865 or HMPREF0541_RS10825 or HMPREF0541_RS01060 | -
5-methyl-3-hydroxy-hexanoyl-ACP hydro-lyase | 5-methyl-3-hydroxy-hexanoyl-ACP → 5-methyl-trans-hex-2-enoyl-ACP + Water | cytoplasm | 4.2.1.59 | - | -
5mthex2eACP[c][e]:nad[c]P+ oxidoreductase (A-specific) | 5-methyl-trans-hex-2-enoyl-ACP + proton + Nicotinamide adenine dinucleotide phosphate - reduced → 5-methyl-hexanoyl-ACP + Nicotinamide adenine dinucleotide phosphate | cytoplasm | 1.3.1.10 | - | -
5-methyl-hexanoyl-ACPmalonyl-[acyl-carrier-protein] C-acyltransferase (decarboxylating) | 5-methyl-hexanoyl-ACP + proton + Malonyl-[acyl-carrier protein] → 7-methyl-3-oxo-octanoyl-ACP + acyl carrier protein + Carbon dioxide | cytoplasm | 2.3.1.41 | HMPREF0541_RS01825 and HMPREF0541_RS01850 | -
7-methyl-3-oxo-octanoyl-ACPNADP+ oxidoreductase | 7-methyl-3-oxo-octanoyl-ACP + proton + Nicotinamide adenine dinucleotide phosphate - reduced ⇌ 7-methyl-3-hydroxy-octanoyl-ACP + Nicotinamide adenine dinucleotide phosphate | cytoplasm | 1.1.1.100 | HMPREF0541_RS10865 or HMPREF0541_RS01845 or HMPREF0541_RS04745 or HMPREF0541_RS10825 or HMPREF0541_RS01060 | -
7-methyl-3-hydroxy-octanoyl-ACP hydro-lyase | 7-methyl-3-hydroxy-octanoyl-ACP → 7-methyl-trans-oct-2-enoyl-ACP + Water | cytoplasm | 4.2.1.59 | - | -
7-methyl-trans-oct-2-enoyl-ACPNAD+ oxidoreductase (A-specific) | 7-methyl-trans-oct-2-enoyl-ACP + proton + Nicotinamide adenine dinucleotide - reduced → 7-methyl-octanoyl-ACP + Nicotinamide adenine dinucleotide | cytoplasm | 1.3.1.9 | - | -
7-methyl-octanoyl-ACPmalonyl-[acyl-carrier-protein] C-acyltransferase (decarboxylating) | 7-methyl-octanoyl-ACP + proton + Malonyl-[acyl-carrier protein] → 9-methyl-3-oxo-decanoyl-ACP + acyl carrier protein + Carbon dioxide | cytoplasm | 2.3.1.41 | HMPREF0541_RS01850 and HMPREF0541_RS01825 | -
9-methyl-3-oxo-decanoyl-ACPNADP+ oxidoreductase | 9-methyl-3-oxo-decanoyl-ACP + proton + Nicotinamide adenine dinucleotide phosphate - reduced ⇌ 9-methyl-3-hydroxy-decanoyl-ACP + Nicotinamide adenine dinucleotide phosphate | cytoplasm | 1.1.1.100 | HMPREF0541_RS01845 or HMPREF0541_RS04745 or HMPREF0541_RS10865 or HMPREF0541_RS01060 or HMPREF0541_RS10825 | -
9-methyl-3-hydroxy-decanoyl-ACP hydro-lyase | 9-methyl-3-hydroxy-decanoyl-ACP → 9-methyl-trans-dec-2-enoyl-ACP + Water | cytoplasm | 4.2.1.59 | - | -
9-methyl-trans-dec-2-enoyl-ACPNAD+ oxidoreductase (A-specific) | 9-methyl-trans-dec-2-enoyl-ACP + proton + Nicotinamide adenine dinucleotide - reduced → 9-methyl-decanoyl-ACP + Nicotinamide adenine dinucleotide | cytoplasm | 1.3.1.9 | - | -
9-methyl-decanoyl-ACPmalonyl-[acyl-carrier-protein] C-acyltransferase (decarboxylating) | 9-methyl-decanoyl-ACP + proton + Malonyl-[acyl-carrier protein] → 11-methyl-3-oxo-dodecanoyl-ACP + acyl carrier protein + Carbon dioxide | cytoplasm | 2.3.1.41 | HMPREF0541_RS01825 and HMPREF0541_RS01850 | -
11-methyl-3-oxo-dodecanoyl-ACPNADP+ oxidoreductase | 11-methyl-3-oxo-dodecanoyl-ACP + proton + Nicotinamide adenine dinucleotide phosphate - reduced ⇌ 11-methyl-3-hydroxy-dodecanoyl-ACP + Nicotinamide adenine dinucleotide phosphate | cytoplasm | 1.1.1.100 | HMPREF0541_RS10825 or HMPREF0541_RS01060 or HMPREF0541_RS04745 or HMPREF0541_RS01845 or HMPREF0541_RS10865 | -
11-methyl-3-hydroxy-dodecanoyl-ACP hydro-lyase | 11-methyl-3-hydroxy-dodecanoyl-ACP → 11-methyl-trans-dodec-2-enoyl-ACP + Water | cytoplasm | 4.2.1.59 | - | -
11-methyl-trans-dodec-2-enoyl-ACPNAD+ oxidoreductase (A-specific) | 11-methyl-trans-dodec-2-enoyl-ACP + proton + Nicotinamide adenine dinucleotide - reduced → 11-methyl-dodecanoyl-ACP + Nicotinamide adenine dinucleotide | cytoplasm | 1.3.1.9 | - | -
11-methyl-dodecanoyl-ACPmalonyl-[acyl-carrier-protein] C-acyltransferase (decarboxylating) | 11-methyl-dodecanoyl-ACP + proton + Malonyl-[acyl-carrier protein] → 13-methyl-3-oxo-tetra-decanoyl-ACP + acyl carrier protein + Carbon dioxide | cytoplasm | 2.3.1.41 | HMPREF0541_RS01850 and HMPREF0541_RS01825 | -
13-methyl-3-oxo-tetra-decanoyl-ACPNADP+ oxidoreductase | 13-methyl-3-oxo-tetra-decanoyl-ACP + proton + Nicotinamide adenine dinucleotide phosphate - reduced ⇌ 13-methyl-3-hydroxy-tetra-decanoyl-ACP + Nicotinamide adenine dinucleotide phosphate | cytoplasm | 1.1.1.100 | HMPREF0541_RS10865 or HMPREF0541_RS04745 or HMPREF0541_RS01845 or HMPREF0541_RS01060 or HMPREF0541_RS10825 | -
13-methyl-3-hydroxy-tetra-decanoyl-ACP hydro-lyase | 13-methyl-3-hydroxy-tetra-decanoyl-ACP → 13-methyl-trans-tetra-dec-2-enoyl-ACP + Water | cytoplasm | 4.2.1.59 | - | -
13-methyl-trans-tetra-dec-2-enoyl-ACPNAD+ oxidoreductase (A-specific) | 13-methyl-trans-tetra-dec-2-enoyl-ACP + proton + Nicotinamide adenine dinucleotide - reduced → 13-methyl-tetra-decanoyl-ACP + Nicotinamide adenine dinucleotide | cytoplasm | 1.3.1.9 | - | -
13-methyl-tetra-decanoyl-ACPmalonyl-[acyl-carrier-protein] C-acyltransferase (decarboxylating) | 13-methyl-tetra-decanoyl-ACP + proton + Malonyl-[acyl-carrier protein] → 15-methyl-3-oxo-hexa-decanoyl-ACP + acyl carrier protein + Carbon dioxide | cytoplasm | 2.3.1.41 | HMPREF0541_RS01825 and HMPREF0541_RS01850 | -
15-methyl-3-oxo-hexa-decanoyl-ACPNADP+ oxidoreductase | 15-methyl-3-oxo-hexa-decanoyl-ACP + proton + Nicotinamide adenine dinucleotide phosphate - reduced ⇌ 15-methyl-3-hydroxy-hexa-decanoyl-ACP + Nicotinamide adenine dinucleotide phosphate | cytoplasm | 1.1.1.100 | HMPREF0541_RS04745 or HMPREF0541_RS01845 or HMPREF0541_RS10865 or HMPREF0541_RS10825 or HMPREF0541_RS01060 | -
15-methyl-3-hydroxy-hexa-decanoyl-ACP hydro-lyase | 15-methyl-3-hydroxy-hexa-decanoyl-ACP → 15-methyl-trans-hexa-dec-2-enoyl-ACP + Water | cytoplasm | 4.2.1.59 | - | -
15-methyl-trans-hexa-dec-2-enoyl-ACPNAD+ oxidoreductase (A-specific) | 15-methyl-trans-hexa-dec-2-enoyl-ACP + proton + Nicotinamide adenine dinucleotide - reduced → 15-methyl-hexa-decanoyl-ACP + Nicotinamide adenine dinucleotide | cytoplasm | 1.3.1.9 | - | -
4-methyl-3-oxo-hexanoyl-ACPmalonyl-[acyl-carrier-protein] C-acyltransferase (decarboxylating) | 2-methylbutanoyl-ACP,2-methylbutyryl-ACP + proton + Malonyl-[acyl-carrier protein] → 4-methyl-3-oxo-hexanoyl-ACP + acyl carrier protein + Carbon dioxide | cytoplasm | 2.3.1.41 | HMPREF0541_RS01825 and HMPREF0541_RS01850 | -
4-methyl-3-oxo-hexanoyl-ACPNADP+ oxidoreductase | 4-methyl-3-oxo-hexanoyl-ACP + proton + Nicotinamide adenine dinucleotide phosphate - reduced ⇌ 4-methyl-3-hydroxy-hexanoyl-ACP + Nicotinamide adenine dinucleotide phosphate | cytoplasm | 1.1.1.100 | HMPREF0541_RS10865 or HMPREF0541_RS04745 or HMPREF0541_RS01845 or HMPREF0541_RS10825 or HMPREF0541_RS01060 | -
4-methyl-3-hydroxy-hexanoyl-ACP hydro-lyase | 4-methyl-3-hydroxy-hexanoyl-ACP → 4-methyl-trans-hex-2-enoyl-ACP + Water | cytoplasm | 4.2.1.59 | - | -
4mthex2eACP[c][e]:nad[c]P+ oxidoreductase (A-specific) | 4-methyl-trans-hex-2-enoyl-ACP + proton + Nicotinamide adenine dinucleotide phosphate - reduced → 4-methyl-hexanoyl-ACP + Nicotinamide adenine dinucleotide phosphate | cytoplasm | 1.3.1.10 | - | -
4-methyl-hexanoyl-ACPmalonyl-[acyl-carrier-protein] C-acyltransferase (decarboxylating) | 4-methyl-hexanoyl-ACP + proton + Malonyl-[acyl-carrier protein] → 6-methyl-3-oxo-octanoyl-ACP + acyl carrier protein + Carbon dioxide | cytoplasm | 2.3.1.41 | HMPREF0541_RS01825 and HMPREF0541_RS01850 | -
6-methyl-3-oxo-octanoyl-ACPNADP+ oxidoreductase | 6-methyl-3-oxo-octanoyl-ACP + proton + Nicotinamide adenine dinucleotide phosphate - reduced ⇌ 6-methyl-3-hydroxy-octanoyl-ACP + Nicotinamide adenine dinucleotide phosphate | cytoplasm | 1.1.1.100 | HMPREF0541_RS01060 or HMPREF0541_RS10825 or HMPREF0541_RS04745 or HMPREF0541_RS01845 or HMPREF0541_RS10865 | -
6-methyl-3-hydroxy-octanoyl-ACP hydro-lyase | 6-methyl-3-hydroxy-octanoyl-ACP → 6-methyl-trans-oct-2-enoyl-ACP + Water | cytoplasm | 4.2.1.59 | - | -
6-methyl-trans-oct-2-enoyl-ACPNAD+ oxidoreductase (A-specific) | 6-methyl-trans-oct-2-enoyl-ACP + proton + Nicotinamide adenine dinucleotide - reduced → 6-methyl-octanoyl-ACP + Nicotinamide adenine dinucleotide | cytoplasm | 1.3.1.9 | - | -
6-methyl-octanoyl-ACPmalonyl-[acyl-carrier-protein] C-acyltransferase (decarboxylating) | 6-methyl-octanoyl-ACP + proton + Malonyl-[acyl-carrier protein] → 8-methyl-3-oxo-decanoyl-ACP + acyl carrier protein + Carbon dioxide | cytoplasm | 2.3.1.41 | HMPREF0541_RS01850 and HMPREF0541_RS01825 | -
8-methyl-3-oxo-decanoyl-ACPNADP+ oxidoreductase | 8-methyl-3-oxo-decanoyl-ACP + proton + Nicotinamide adenine dinucleotide phosphate - reduced ⇌ 8-methyl-3-hydroxy-decanoyl-ACP + Nicotinamide adenine dinucleotide phosphate | cytoplasm | 1.1.1.100 | HMPREF0541_RS10865 or HMPREF0541_RS01845 or HMPREF0541_RS04745 or HMPREF0541_RS01060 or HMPREF0541_RS10825 | -
8-methyl-3-hydroxy-decanoyl-ACP hydro-lyase | 8-methyl-3-hydroxy-decanoyl-ACP → 8-methyl-trans-dec-2-enoyl-ACP + Water | cytoplasm | 4.2.1.59 | - | -
8-methyl-trans-dec-2-enoyl-ACPNAD+ oxidoreductase (A-specific) | 8-methyl-trans-dec-2-enoyl-ACP + proton + Nicotinamide adenine dinucleotide - reduced → 8-methyl-decanoyl-ACP + Nicotinamide adenine dinucleotide | cytoplasm | 1.3.1.9 | - | -
8-methyl-decanoyl-ACPmalonyl-[acyl-carrier-protein] C-acyltransferase (decarboxylating) | 8-methyl-decanoyl-ACP + proton + Malonyl-[acyl-carrier protein] → 10-methyl-3-oxo-dodecanoyl-ACP + acyl carrier protein + Carbon dioxide | cytoplasm | 2.3.1.41 | HMPREF0541_RS01850 and HMPREF0541_RS01825 | -
10-methyl-3-oxo-dodecanoyl-ACPNADP+ oxidoreductase | 10-methyl-3-oxo-dodecanoyl-ACP + proton + Nicotinamide adenine dinucleotide phosphate - reduced ⇌ 10-methyl-3-hydroxy-dodecanoyl-ACP + Nicotinamide adenine dinucleotide phosphate | cytoplasm | 1.1.1.100 | HMPREF0541_RS01845 or HMPREF0541_RS04745 or HMPREF0541_RS10865 or HMPREF0541_RS01060 or HMPREF0541_RS10825 | -
10-methyl-3-hydroxy-dodecanoyl-ACP hydro-lyase | 10-methyl-3-hydroxy-dodecanoyl-ACP → 10-methyl-trans-dodec-2-enoyl-ACP + Water | cytoplasm | 4.2.1.59 | - | -
10-methyl-trans-dodec-2-enoyl-ACPNAD+ oxidoreductase (A-specific) | 10-methyl-trans-dodec-2-enoyl-ACP + proton + Nicotinamide adenine dinucleotide - reduced → 10-methyl-dodecanoyl-ACP + Nicotinamide adenine dinucleotide | cytoplasm | 1.3.1.9 | - | -
10-methyl-dodecanoyl-ACPmalonyl-[acyl-carrier-protein] C-acyltransferase (decarboxylating) | 10-methyl-dodecanoyl-ACP + proton + Malonyl-[acyl-carrier protein] → 12-methyl-3-oxo-tetra-decanoyl-ACP + acyl carrier protein + Carbon dioxide | cytoplasm | 2.3.1.41 | HMPREF0541_RS01850 and HMPREF0541_RS01825 | -
12-methyl-3-oxo-tetra-decanoyl-ACPNADP+ oxidoreductase | 12-methyl-3-oxo-tetra-decanoyl-ACP + proton + Nicotinamide adenine dinucleotide phosphate - reduced ⇌ 12-methyl-3-hydroxy-tetra-decanoyl-ACP + Nicotinamide adenine dinucleotide phosphate | cytoplasm | 1.1.1.100 | HMPREF0541_RS01060 or HMPREF0541_RS10825 or HMPREF0541_RS10865 or HMPREF0541_RS04745 or HMPREF0541_RS01845 | -
12-methyl-3-hydroxy-tetra-decanoyl-ACP hydro-lyase | 12-methyl-3-hydroxy-tetra-decanoyl-ACP → 12-methyl-trans-tetra-dec-2-enoyl-ACP + Water | cytoplasm | 4.2.1.59 | - | -
12-methyl-trans-tetra-dec-2-enoyl-ACPNAD+ oxidoreductase (A-specific) | 12-methyl-trans-tetra-dec-2-enoyl-ACP + proton + Nicotinamide adenine dinucleotide - reduced → 12-methyl-tetra-decanoyl-ACP + Nicotinamide adenine dinucleotide | cytoplasm | 1.3.1.9 | - | -
12-methyl-tetra-decanoyl-ACPmalonyl-[acyl-carrier-protein] C-acyltransferase (decarboxylating) | 12-methyl-tetra-decanoyl-ACP + proton + Malonyl-[acyl-carrier protein] → 14-methyl-3-oxo-hexa-decanoyl-ACP + acyl carrier protein + Carbon dioxide | cytoplasm | 2.3.1.41 | HMPREF0541_RS01825 and HMPREF0541_RS01850 | -
14-methyl-3-oxo-hexa-decanoyl-ACPNADP+ oxidoreductase | 14-methyl-3-oxo-hexa-decanoyl-ACP + proton + Nicotinamide adenine dinucleotide phosphate - reduced ⇌ 14-methyl-3-hydroxy-hexa-decanoyl-ACP + Nicotinamide adenine dinucleotide phosphate | cytoplasm | 1.1.1.100 | HMPREF0541_RS10825 or HMPREF0541_RS01060 or HMPREF0541_RS01845 or HMPREF0541_RS04745 or HMPREF0541_RS10865 | -
14-methyl-3-hydroxy-hexa-decanoyl-ACP hydro-lyase | 14-methyl-3-hydroxy-hexa-decanoyl-ACP → 14-methyl-trans-hexa-dec-2-enoyl-ACP + Water | cytoplasm | 4.2.1.59 | - | -
14-methyl-trans-hexa-dec-2-enoyl-ACPNAD+ oxidoreductase (A-specific) | 14-methyl-trans-hexa-dec-2-enoyl-ACP + proton + Nicotinamide adenine dinucleotide - reduced → 14-methyl-hexa-decanoyl-ACP + Nicotinamide adenine dinucleotide | cytoplasm | 1.3.1.9 | - | -
4-methyl-pentanoyl-ACPmalonyl-[acyl-carrier-protein] C-acyltransferase (decarboxylating) | 4-methyl-pentanoyl-ACP + proton + Malonyl-[acyl-carrier protein] → 6-methyl-3-oxo-heptanoyl-ACP + acyl carrier protein + Carbon dioxide | cytoplasm | 2.3.1.41 | HMPREF0541_RS01825 and HMPREF0541_RS01850 | -
6-methyl-3-oxo-heptanoyl-ACPNADP+ oxidoreductase | 6-methyl-3-oxo-heptanoyl-ACP + proton + Nicotinamide adenine dinucleotide phosphate - reduced ⇌ 6-methyl-3-hydroxy-heptanoyl-ACP + Nicotinamide adenine dinucleotide phosphate | cytoplasm | 1.1.1.100 | HMPREF0541_RS10865 or HMPREF0541_RS04745 or HMPREF0541_RS01845 or HMPREF0541_RS01060 or HMPREF0541_RS10825 | -
6-methyl-heptanoyl-ACPmalonyl-[acyl-carrier-protein] C-acyltransferase (decarboxylating) | 6-methyl-heptanoyl-ACP + proton + Malonyl-[acyl-carrier protein] → 8-methyl-3-oxo-nonanoyl-ACP + acyl carrier protein + Carbon dioxide | cytoplasm | 2.3.1.41 | HMPREF0541_RS01825 and HMPREF0541_RS01850 | -
8-methyl-3-oxo-nonanoyl-ACPNADP+ oxidoreductase | 8-methyl-3-oxo-nonanoyl-ACP + proton + Nicotinamide adenine dinucleotide phosphate - reduced ⇌ 8-methyl-3-hydroxy-nonanoyl-ACP + Nicotinamide adenine dinucleotide phosphate | cytoplasm | 1.1.1.100 | HMPREF0541_RS10865 or HMPREF0541_RS04745 or HMPREF0541_RS01845 or HMPREF0541_RS10825 or HMPREF0541_RS01060 | -
8-methyl-nonanoyl-ACPmalonyl-[acyl-carrier-protein] C-acyltransferase (decarboxylating) | 8-methyl-nonanoyl-ACP + proton + Malonyl-[acyl-carrier protein] → 10-methyl-3-oxo-undecanoyl-ACP + acyl carrier protein + Carbon dioxide | cytoplasm | 2.3.1.41 | HMPREF0541_RS01825 and HMPREF0541_RS01850 | -
10-methyl-3-oxo-undecanoyl-ACPNADP+ oxidoreductase | 10-methyl-3-oxo-undecanoyl-ACP + proton + Nicotinamide adenine dinucleotide phosphate - reduced ⇌ 10-methyl-3-hydroxy-undecanoyl-ACP + Nicotinamide adenine dinucleotide phosphate | cytoplasm | 1.1.1.100 | HMPREF0541_RS10825 or HMPREF0541_RS01060 or HMPREF0541_RS01845 or HMPREF0541_RS04745 or HMPREF0541_RS10865 | -
Fatty-Acid- Coenzyme A Ligase (Tetradecanoate) | ATP + Coenzyme A + tetradecanoate (n-C14:0) → AMP + Diphosphate + Tetradecanoyl-CoA (n-C14:0CoA) | cytoplasm | 6.2.1.3 | HMPREF0541_RS08090 | -
C160 Fatty Acid Activation | ATP + Coenzyme A + Hexadecanoate (n-C16:0) → AMP + Palmitoyl-CoA (n-C16:0CoA) + Diphosphate | cytoplasm | 6.2.1.3 | HMPREF0541_RS08090 | -
Fatty-Acid- Coenzyme A Ligase (Hexadecenoate) | ATP + Coenzyme A + Hexadecenoate (n-C16:1) ⇌ AMP + Hexadecenoyl-CoA (n-C16:1CoA) + Diphosphate | cytoplasm | - | HMPREF0541_RS08090 | -
C180 Fatty Acid Activation | ATP + Coenzyme A + octadecanoate (n-C18:0) → AMP + Diphosphate + Stearoyl-CoA (n-C18:0CoA) | cytoplasm | 6.2.1.3 | HMPREF0541_RS08090 | -
C181 Fatty Acid Activation | ATP + Coenzyme A + octadecenoate (n-C18:1) → AMP + Octadecenoyl-CoA (n-C18:1CoA) + Diphosphate | cytoplasm | 6.2.1.3 | HMPREF0541_RS08090 | -
fatty-acid--CoA ligase (ANTEISO15) | ATP + Coenzyme A + Fatty acid (Anteiso-C15:0) ⇌ fa4coa,Anteiso-C15:0 CoA Anteisopentadecanoyl-CoA + AMP + Diphosphate | cytoplasm | 6.2.1.3 | HMPREF0541_RS08090 | -
fatty-acid--CoA ligase (ANTEISO17) | ATP + Coenzyme A + Fatty acid (Anteiso-C17:0) ⇌ fa12coa,Anteiso-C17:0 CoA Anteisoheptadecanoyl-CoA + AMP + Diphosphate | cytoplasm | 6.2.1.3 | HMPREF0541_RS08090 | -
fatty-acid--CoA ligase (ISO14) | ATP + Coenzyme A + Fatty acid (Iso-C14:0) ⇌ AMP + fa1coa,Iso-C14:0 CoA Isotetradecanoyl-CoA + Diphosphate | cytoplasm | 6.2.1.3 | HMPREF0541_RS08090 | -
fatty-acid--CoA ligase (ISO15) | ATP + Coenzyme A + Fatty acid (Iso-C15:0) ⇌ AMP + fa3coa,Iso-C15:0 CoA Isopentadecanoyl-CoA + Diphosphate | cytoplasm | 6.2.1.3 | HMPREF0541_RS08090 | -
fatty-acid--CoA ligase (ISO16) | ATP + Coenzyme A + Fatty acid (iso-C16:0) ⇌ AMP + fa6coa,Iso-C16:0 CoA Isohexadecanoyl-CoA + Diphosphate | cytoplasm | 6.2.1.3 | HMPREF0541_RS08090 | -
fatty-acid--CoA ligase (ISO17) | ATP + Coenzyme A + Fatty acid (Iso-C17:0) ⇌ AMP + fa11coa, Iso-C17:0 CoA Isoheptadecanoyl-CoA + Diphosphate | cytoplasm | 6.2.1.3 | HMPREF0541_RS08090 | -
beta-ketoacyl-ACP synthase | Acetyl-ACP + proton + Malonyl-[acyl-carrier protein] → acyl carrier protein + Acetoacetyl-ACP + Carbon dioxide | cytoplasm | 2.3.1.41 | HMPREF0541_RS01850 and HMPREF0541_RS01825 | -
3-oxoacyl-[acyl-carrier-protein] reductase (n-C4:0) | Acetoacetyl-ACP + proton + Nicotinamide adenine dinucleotide phosphate - reduced ⇌ (3R)-3-Hydroxyacyl-[acyl-carrier protein] + Nicotinamide adenine dinucleotide phosphate | cytoplasm | 1.1.1.100 | HMPREF0541_RS01060 or HMPREF0541_RS10825 or HMPREF0541_RS01845 or HMPREF0541_RS04745 or HMPREF0541_RS10865 | -
3-hydroxyacyl-[acyl-carrier-protein] dehydratase (n-C4:0) | (3R)-3-Hydroxyacyl-[acyl-carrier protein] → But-2-enoyl-[acyl-carrier protein] + Water | cytoplasm | 4.2.1.59 | - | -
enoyl-[acyl-carrier-protein] reductase (NADH) (n-C4:0) | But-2-enoyl-[acyl-carrier protein] + proton + Nicotinamide adenine dinucleotide - reduced → Butyryl-ACP (n-C4:0ACP) + Nicotinamide adenine dinucleotide | cytoplasm | 1.3.1.9 | - | -
3-oxoacyl-[acyl-carrier-protein] synthase (n-C6:0) | Butyryl-ACP (n-C4:0ACP) + proton + Malonyl-[acyl-carrier protein] → 3-Oxohexanoyl-[acyl-carrier protein] + acyl carrier protein + Carbon dioxide | cytoplasm | 2.3.1.41 | HMPREF0541_RS01850 and HMPREF0541_RS01825 | -
3-oxoacyl-[acyl-carrier-protein] reductase (n-C6:0) | 3-Oxohexanoyl-[acyl-carrier protein] + proton + Nicotinamide adenine dinucleotide phosphate - reduced ⇌ (R)-3-Hydroxyhexanoyl-[acyl-carrier protein] + Nicotinamide adenine dinucleotide phosphate | cytoplasm | 1.1.1.100 | HMPREF0541_RS10865 or HMPREF0541_RS04745 or HMPREF0541_RS01845 or HMPREF0541_RS01060 or HMPREF0541_RS10825 | -
3-hydroxyacyl-[acyl-carrier-protein] dehydratase (n-C6:0) | (R)-3-Hydroxyhexanoyl-[acyl-carrier protein] → Water + trans-Hex-2-enoyl-[acyl-carrier protein] | cytoplasm | 4.2.1.59 | - | -
enoyl-[acyl-carrier-protein] reductase (NADH) (n-C6:0) | proton + Nicotinamide adenine dinucleotide - reduced + trans-Hex-2-enoyl-[acyl-carrier protein] → Hexanoyl-ACP (n-C6:0ACP) + Nicotinamide adenine dinucleotide | cytoplasm | 1.3.1.9 | - | -
3-oxoacyl-[acyl-carrier-protein] synthase (n-C8:0) | proton + Hexanoyl-ACP (n-C6:0ACP) + Malonyl-[acyl-carrier protein] → 3-Oxooctanoyl-[acyl-carrier protein] + acyl carrier protein + Carbon dioxide | cytoplasm | 2.3.1.41 | HMPREF0541_RS01825 and HMPREF0541_RS01850 | -
3-oxoacyl-[acyl-carrier-protein] reductase (n-C8:0) | 3-Oxooctanoyl-[acyl-carrier protein] + proton + Nicotinamide adenine dinucleotide phosphate - reduced ⇌ (R)-3-Hydroxyoctanoyl-[acyl-carrier protein] + Nicotinamide adenine dinucleotide phosphate | cytoplasm | 1.1.1.100 | HMPREF0541_RS01060 or HMPREF0541_RS10825 or HMPREF0541_RS10865 or HMPREF0541_RS01845 or HMPREF0541_RS04745 | -
3-hydroxyacyl-[acyl-carrier-protein] dehydratase (n-C8:0) | (R)-3-Hydroxyoctanoyl-[acyl-carrier protein] → Water + trans-Oct-2-enoyl-[acyl-carrier protein] | cytoplasm | 4.2.1.59 | - | -
enoyl-[acyl-carrier-protein] reductase (NADH) (n-C8:0) | proton + Nicotinamide adenine dinucleotide - reduced + trans-Oct-2-enoyl-[acyl-carrier protein] → Nicotinamide adenine dinucleotide + Octanoyl-ACP (n-C8:0ACP) | cytoplasm | 1.3.1.9 | - | -
3-oxoacyl-[acyl-carrier-protein] synthase (n-C10:0) | proton + Malonyl-[acyl-carrier protein] + Octanoyl-ACP (n-C8:0ACP) → 3-Oxodecanoyl-[acyl-carrier protein] + acyl carrier protein + Carbon dioxide | cytoplasm | 2.3.1.41 | HMPREF0541_RS01850 and HMPREF0541_RS01825 | -
3-oxoacyl-[acyl-carrier-protein] reductase (n-C10:0) | 3-Oxodecanoyl-[acyl-carrier protein] + proton + Nicotinamide adenine dinucleotide phosphate - reduced ⇌ (R)-3-Hydroxydecanoyl-[acyl-carrier protein] + Nicotinamide adenine dinucleotide phosphate | cytoplasm | 1.1.1.100 | HMPREF0541_RS10865 or HMPREF0541_RS04745 or HMPREF0541_RS01845 or HMPREF0541_RS10825 or HMPREF0541_RS01060 | -
3-hydroxyacyl-[acyl-carrier-protein] dehydratase (n-C10:0) | (R)-3-Hydroxydecanoyl-[acyl-carrier protein] → Water + trans-Dec-2-enoyl-[acyl-carrier protein] | cytoplasm | 4.2.1.59 | - | -
enoyl-[acyl-carrier-protein] reductase (NADH) (n-C10:0) | proton + Nicotinamide adenine dinucleotide - reduced + trans-Dec-2-enoyl-[acyl-carrier protein] → Decanoyl-ACP (n-C10:0ACP) + Nicotinamide adenine dinucleotide | cytoplasm | 1.3.1.9 | - | -
3-oxoacyl-[acyl-carrier-protein] synthase (n-C12:0) | Decanoyl-ACP (n-C10:0ACP) + proton + Malonyl-[acyl-carrier protein] → 3-Oxododecanoyl-[acyl-carrier protein] + acyl carrier protein + Carbon dioxide | cytoplasm | 2.3.1.41 | HMPREF0541_RS01825 and HMPREF0541_RS01850 | -
3-oxoacyl-[acyl-carrier-protein] reductase (n-C12:0) | 3-Oxododecanoyl-[acyl-carrier protein] + proton + Nicotinamide adenine dinucleotide phosphate - reduced ⇌ (R)-3-Hydroxydodecanoyl-[acyl-carrier protein] + Nicotinamide adenine dinucleotide phosphate | cytoplasm | 1.1.1.100 | HMPREF0541_RS10865 or HMPREF0541_RS01845 or HMPREF0541_RS04745 or HMPREF0541_RS10825 or HMPREF0541_RS01060 | -
3-hydroxyacyl-[acyl-carrier-protein] dehydratase (n-C12:0) | (R)-3-Hydroxydodecanoyl-[acyl-carrier protein] → Water + trans-Dodec-2-enoyl-[acyl-carrier protein] | cytoplasm | 4.2.1.59 | - | -
enoyl-[acyl-carrier-protein] reductase (NADH) (n-C12:0) | proton + Nicotinamide adenine dinucleotide - reduced + trans-Dodec-2-enoyl-[acyl-carrier protein] → Dodecanoyl-ACP (n-C12:0ACP) + Nicotinamide adenine dinucleotide | cytoplasm | 1.3.1.9 | - | -
3-oxoacyl-[acyl-carrier-protein] synthase (n-C14:0) | Dodecanoyl-ACP (n-C12:0ACP) + proton + Malonyl-[acyl-carrier protein] → 3-Oxotetradecanoyl-[acyl-carrier protein] + acyl carrier protein + Carbon dioxide | cytoplasm | 2.3.1.41 | HMPREF0541_RS01850 and HMPREF0541_RS01825 | -
3-oxoacyl-[acyl-carrier-protein] reductase (n-C14:0) | 3-Oxotetradecanoyl-[acyl-carrier protein] + proton + Nicotinamide adenine dinucleotide phosphate - reduced ⇌ (R)-3-Hydroxytetradecanoyl-[acyl-carrier protein] + Nicotinamide adenine dinucleotide phosphate | cytoplasm | 1.1.1.100 | HMPREF0541_RS10865 or HMPREF0541_RS01845 or HMPREF0541_RS04745 or HMPREF0541_RS01060 or HMPREF0541_RS10825 | -
3-hydroxyacyl-[acyl-carrier-protein] dehydratase (n-C14:0) | (R)-3-Hydroxytetradecanoyl-[acyl-carrier protein] → Water + trans-Tetradec-2-enoyl-[acyl-carrier protein] | cytoplasm | 4.2.1.59 | - | -
enoyl-[acyl-carrier-protein] reductase (NADH) (n-C14:0) | proton + Nicotinamide adenine dinucleotide - reduced + trans-Tetradec-2-enoyl-[acyl-carrier protein] → Myristoyl-ACP (n-C14:0ACP) + Nicotinamide adenine dinucleotide | cytoplasm | 1.3.1.9 | - | -
3-oxoacyl-[acyl-carrier-protein] synthase (n-C16:0) | proton + Malonyl-[acyl-carrier protein] + Myristoyl-ACP (n-C14:0ACP) → 3-Oxohexadecanoyl-[acyl-carrier protein] + acyl carrier protein + Carbon dioxide | cytoplasm | 2.3.1.41 | HMPREF0541_RS01850 and HMPREF0541_RS01825 | -
3-oxoacyl-[acyl-carrier-protein] reductase (n-C16:0) | 3-Oxohexadecanoyl-[acyl-carrier protein] + proton + Nicotinamide adenine dinucleotide phosphate - reduced ⇌ R-3-hydroxypalmitoyl-[acyl-carrier protein] + Nicotinamide adenine dinucleotide phosphate | cytoplasm | 1.1.1.100 | HMPREF0541_RS01060 or HMPREF0541_RS10825 or HMPREF0541_RS04745 or HMPREF0541_RS01845 or HMPREF0541_RS10865 | -
3-hydroxyacyl-[acyl-carrier-protein] dehydratase (n-C16:0) | R-3-hydroxypalmitoyl-[acyl-carrier protein] → Water + trans-Hexadec-2-enoyl-[acyl-carrier protein] | cytoplasm | 4.2.1.59 | - | -
enoyl-[acyl-carrier-protein] reductase (NADH) (n-C16:0) | proton + Nicotinamide adenine dinucleotide - reduced + trans-Hexadec-2-enoyl-[acyl-carrier protein] → Nicotinamide adenine dinucleotide + Palmitoyl-ACP (n-C16:0ACP) | cytoplasm | 1.3.1.9 | - | -
3-oxoacyl-[acyl-carrier-protein] synthase (n-C18:0) | proton + Malonyl-[acyl-carrier protein] + Palmitoyl-ACP (n-C16:0ACP) → 3-Oxooctadecanoyl-[acyl-carrier protein] + acyl carrier protein + Carbon dioxide | cytoplasm | 2.3.1.41 | HMPREF0541_RS01850 and HMPREF0541_RS01825 | -
3-oxoacyl-[acyl-carrier-protein] reductase (n-C18:0) | 3-Oxooctadecanoyl-[acyl-carrier protein] + proton + Nicotinamide adenine dinucleotide phosphate - reduced ⇌ (R)-3-Hydroxyoctadecanoyl-[acyl-carrier protein] + Nicotinamide adenine dinucleotide phosphate | cytoplasm | 1.1.1.100 | HMPREF0541_RS01845 or HMPREF0541_RS04745 or HMPREF0541_RS10865 or HMPREF0541_RS10825 or HMPREF0541_RS01060 | -
3-hydroxyacyl-[acyl-carrier-protein] dehydratase (n-C18:0) | (R)-3-Hydroxyoctadecanoyl-[acyl-carrier protein] → Water + trans-octadec-2-enoyl-[acyl-carrier protein] | cytoplasm | 4.2.1.59 | - | -
enoyl-[acyl-carrier-protein] reductase (NADH) (n-C18:0) | proton + Nicotinamide adenine dinucleotide - reduced + trans-octadec-2-enoyl-[acyl-carrier protein] → Nicotinamide adenine dinucleotide + Octadecanoyl-ACP (n-C18:0ACP) | cytoplasm | 1.3.1.9 | - | -

Subsystem: Fatty acid synthesis